One subsystem of RA6 (SystemsBioinformatics/pub-data), a genome-scale metabolic model of Pseudomonas putida KT2440: 17 reactions and 33 genes.

reaction | equation | compartment | EC | gene rule | PMID
L-tyrosine carboxy-lyase (tyramine-forming) | L-Tyrosine ⇌ CO2 + Tyramine | system | 4.1.1.25, 4.1.1.28 | PP_2552 | -
Tyramine:oxygen oxidoreductase(deaminating)(flavin-containing) | H2O + Oxygen + Tyramine → Ammonia + Hydrogen peroxide + 4-Hydroxyphenylacetaldehyde | system | 1.4.3.4, 1.4.3.21, 1.4.9.2 | PP_4983 or PP_4155 | -
3,4-Dihydroxy-L-phenylalanine carboxy-lyase | 3,4-Dihydroxy-L-phenylalanine ⇌ CO2 + Dopamine | system | 4.1.1.25, 4.1.1.28 | PP_2552 | -
4-(2-Aminoethyl)-1,2-benzenediol:oxygen oxidoreductase(deaminating)(flavin-containing) | H2O + Oxygen + Dopamine ⇌ Ammonia + Hydrogen peroxide + 3,4-Dihydroxyphenylacetaldehyde | system | 1.4.3.4, 1.4.3.21, 1.4.9.2 | PP_4983 or PP_4155 | -
Homogentisate:oxygen 1,2-oxidoreductase (decyclizing) | Oxygen + Homogentisate ⇌ 4-Maleylacetoacetate | system | 1.13.11.5 | PP_4621 | -
4-Maleylacetoacetate cis-trans-isomerase | 4-Maleylacetoacetate ⇌ 4-Fumarylacetoacetate | system | 5.2.1.2 | PP_4619 | -
4-fumarylacetoacetate fumarylhydrolase | Fumarate + Acetoacetate ⇌ H2O + 4-Fumarylacetoacetate | system | 3.7.1.2 | PP_4620 or PP_3205 | -
4-[(1R)-2-Amino-1-hydroxyethyl]-1,2-benzenediol:oxygen oxidoreductase(deaminating)(flavin-containing) | H2O + Oxygen + L-Noradrenaline ⇌ Ammonia + Hydrogen peroxide + 3,4-Dihydroxymandelaldehyde | system | 1.4.3.4 | PP_4983 or PP_4155 | -
4-[(1R)-1-Hydroxy-2-(methylamino)ethyl]-1,2-benzenediol:oxygen oxidoreductase(deaminating)(flavin-containing) | H2O + Oxygen + L-Adrenaline ⇌ Hydrogen peroxide + Methylamine + 3,4-Dihydroxymandelaldehyde | system | 1.4.3.4 | PP_4983 or PP_4155 | -
L-Metanephrine:oxygen oxidoreductase (deaminating) (flavin-containing) | H2O + Oxygen + L-Metanephrine ⇌ Hydrogen peroxide + Methylamine + 3-Methoxy-4-hydroxyphenylglycolaldehyde | system | 1.4.3.4 | PP_4983 or PP_4155 | -
L-Normetanephrine:oxygen oxidoreductase (deaminating) (copper-containing) | H2O + Oxygen + L-Normetanephrine ⇌ Ammonia + Hydrogen peroxide + 3-Methoxy-4-hydroxyphenylglycolaldehyde | system | 1.4.3.4 | PP_4983 or PP_4155 | -
3,4-dihydroxyphenylethyleneglycol:NAD+ oxidoreductase | NAD+ + 3,4-Dihydroxyphenylethyleneglycol ⇌ NADH + H+ + 3,4-Dihydroxymandelaldehyde | system | 1.1.1.1 | PP_1616 or PP_3839 or PP_5210 or PP_4760 or PP_2988 or PP_2962 or PP_0072 or PP_2426 or PP_1720 or PP_2953 or PP_2827 or PP_3606 or PP_1816 or PP_2803 or PP_2682 or PP_2049 | -
caffeoyl-CoA:3-(3,4-dihydroxyphenyl)lactate 2'-O-caffeoyltransferase | Caffeoyl-CoA + 3-(3,4-Dihydroxyphenyl)lactate → CoA + Rosmarinate | system | 2.3.1.140 | PP_4006 | -
3-Maleylpyruvate cis-trans-isomerase | Maleylpyruvate ⇌ 3-Fumarylpyruvate | system | 5.2.1.2, 5.2.1.4 | PP_4619 or PP_1821 | -
3-fumarylpyruvate fumarylhydrolase | H2O + 3-Fumarylpyruvate ⇌ Pyruvate + Fumarate | system | 3.7.1.5, 3.7.1.20 | PP_5153 or PP_1709 | -
5-carboxymethyl-2-hydroxymuconic-semialdehyde:NAD+ oxidoreductase | H2O + NAD+ + 2-Hydroxy-5-carboxymethylmuconate semialdehyde ⇌ NADH + H+ + 5-Carboxymethyl-2-hydroxymuconate | system | 1.1.1.312, 1.2.1.60 | PP_2487 or PP_3646 or PP_1948 or PP_5372 or PP_2694 or PP_5258 | -
3-Methoxytyramine:oxygen oxidoreductase (deaminating) (copper-containing) | H2O + Oxygen + 3-Methoxytyramine ⇌ Ammonia + Hydrogen peroxide + 3-Methoxy-4-hydroxyphenylacetaldehyde | system | 1.4.3.4 | PP_4983 or PP_4155 | -

Subsystem: Tyrosine metabolism